Path2Models BMID000000141545: Thiamine metabolism
Organism: Bacteroides fragilis (strain 638R)
13 reactions and 14 genes.
The model assigns no subsystems; reactions are grouped by the KEGG pathway of their KEGG reaction, so a group may be only a fragment of its pathway. Arrows are two-way because the pipeline did not curate directions.

- Thiamin triphosphate + ADP ⇌ ATP + Thiamine diphosphate in the intracellular. ATP:thiamine-diphosphate phosphotransferase (EC 2.7.4.15, 2.7.6.2), encoded by BF638R_0609.
- ATP + thiamine(1+) monophosphate(2-) ⇌ ADP + Thiamine diphosphate in the intracellular. ATP:thiamin-phosphate phosphotransferase (EC 2.7.4.16), encoded by BF638R_3309 or MetaCyc_GHND_3210_MONOMER.
- H(+) + AMP + Thiamine diphosphate ⇌ ATP + Thiamine in the intracellular. ATP:thiamine diphosphotransferase (EC 2.7.6.2), encoded by BF638R_0609.
- H2O + Thiamine diphosphate ⇌ H(+) + thiamine(1+) monophosphate(2-) + phosphate in the intracellular. Thiamin diphosphate phosphohydrolase (EC 3.6.1.15), encoded by BF638R_3309.
- H(+) + 2-Methyl-4-amino-5-hydroxymethylpyrimidine diphosphate + 4-methyl-5-(2-phosphonatooxyethyl)thiazole(2-) ⇌ diphosphate(3-) + thiamine(1+) monophosphate(2-) in the intracellular. 2-methyl-4-amino-5-hydroxymethylpyrimidine-diphosphate:4-methyl-5-(2-phosphoethyl)-thiazole 2-methyl-4-aminopyridine-5-methenyltransferase (EC 2.5.1.3), encoded by BF638R_2547 or MetaCyc_GHND_2473_MONOMER or MetaCyc_GHND_2479_MONOMER.
- Thiamin triphosphate + H2O ⇌ H(+) + Thiamine diphosphate + phosphate in the intracellular. Thiamin-triphosphate phosphohydrolase (EC 3.6.1.28), encoded by BF638R_0609.
- L-cysteine zwitterion + [Enzyme]-cysteine ⇌ L-alanine zwitterion + [Enzyme]-S-sulfanylcysteine in the intracellular. L-cysteine:[ThiI] sulfurtransferase (EC 2.8.1.7), encoded by BF638R_0281.
- 2-Methyl-4-amino-5-hydroxymethylpyrimidine diphosphate + ADP ⇌ ATP + 4-amino-2-methyl-5-phosphonatomethylpyrimidine(2-) in the intracellular. ATP:4-amino-2-methyl-5-phosphomethylpyrimidine phosphotransferase (EC 2.7.4.7), encoded by BF638R_2363 or MetaCyc_GHND_2281_MONOMER.
- H(+) + ADP + 4-amino-2-methyl-5-phosphonatomethylpyrimidine(2-) ⇌ ATP + 4-amino-5-hydroxymethyl-2-methylpyrimidine in the intracellular. ATP:4-amino-5-hydroxymethyl-2-methylpyrimidine 5-phosphotransferase (EC 2.7.1.49), encoded by BF638R_2363.
- 4-amino-5-hydroxymethyl-2-methylpyrimidine ⇌ 5-amino-1-(5-phosphonato-D-ribosyl)imidazol-3-ium in the intracellular. R03472, encoded by BF638R_2549.
- H(+) + pyruvate + D-glyceraldehyde 3-phosphate ⇌ CO(2) + 1-deoxy-D-xylulose 5-phosphate(2-) in the intracellular. 1-Deoxy-D-xylulose-5-phosphate pyruvate-lyase (carboxylating) (EC 2.2.1.7), encoded by BF638R_0854 or BF638R_4171 or MetaCyc_GHND_821_MONOMER or MetaCyc_GHND_4060_MONOMER.
- H(+) + ADP + 4-methyl-5-(2-phosphonatooxyethyl)thiazole(2-) ⇌ ATP + 5-(2-hydroxyethyl)-4-methylthiazole in the intracellular. ATP:4-methyl-5-(2-hydroxyethyl)-thiazole 2-phosphotransferase (EC 2.7.1.50), no gene assigned.
- 2-(2-carboxy-4-methylthiazol-5-yl)ethyl phosphate ⇌ (R,Z)- 2-(2-carboxy-4-methylthiazol-5(2H)-ylidene)ethyl phosphate in the intracellular. 2-(2-carboxy-4-methylthiazol-5-yl)ethyl phosphate isomerase (EC 5.3.99.10), no gene assigned.